Lactobacillus reuteri strain KLR3004 (Tjmoutinho/Lactobacillus): Galactose metabolism
Organism: Limosilactobacillus reuteri
15 reactions and 11 genes.
The model file names no subsystems; reactions are grouped by the subsystem or pathway that their identifiers have in BiGG, VMH, KEGG or MetaCyc, so a group may be only a fragment of its pathway.

1. UDPglucose 4-epimerase, EC 5.1.3.2
   UDP-glucose <=> UDP-galactose  (cytosol)
   Genes: 1598_._301_._peg_._723

2. UDP-D-galactopyranose furanomutase, EC 5.4.99.9
   UDP-galactose <=> UDP-D-galacto-1,4-furanose  (cytosol)
   Genes: 1598_._301_._peg_._1376 or 1598_._301_._peg_._1457

3. UTP:alpha-D-galactose-1-phosphate uridylyltransferase, EC 2.7.7.10
   UTP + D-Galactose 1-phosphate <=> PPi + UDP-galactose  (cytosol)
   Genes: 1598_._301_._peg_._660

4. D-Galactose 6-phosphate ketol-isomerase, EC 5.3.1.26
   6-Phospho-D-galactose <=> D-Tagatose 6-phosphate  (cytosol)
   Genes: 1598_._301_._peg_._1122

5. UTP:D-Tagatose 6-phosphate 1-phosphotransferase, EC 2.7.1.11
   UTP + D-Tagatose 6-phosphate <=> UDP + H+ + D-Tagatose 1,6-biphosphate  (cytosol)
   Genes: 1598_._301_._peg_._1629 or 1598_._301_._peg_._1931

6. CTP:D-Tagatose 6-phosphate 1-phosphotransferase, EC 2.7.1.11
   CTP + D-Tagatose 6-phosphate <=> H+ + CDP + D-Tagatose 1,6-biphosphate  (cytosol)
   Genes: 1598_._301_._peg_._1629 or 1598_._301_._peg_._1931

7. ATP:D-tagatose-6-phosphate 1-phosphotransferase, EC 2.7.1.11, 2.7.1.144, 2.7.1.56
   ATP + D-Tagatose 6-phosphate <=> ADP + H+ + D-Tagatose 1,6-biphosphate  (cytosol)
   Genes: (1598_._301_._peg_._1629 or 1598_._301_._peg_._1931) or 1598_._301_._peg_._661

8. ITP:D-Tagatose 6-phosphate 1-phosphotransferase, EC 2.7.1.11
   ITP + D-Tagatose 6-phosphate <=> H+ + IDP + D-Tagatose 1,6-biphosphate  (cytosol)
   Genes: 1598_._301_._peg_._1629 or 1598_._301_._peg_._1931

9. a-galactosidase (stachyose), EC 3.2.1.22
   H2O + Stachyose => Galactose + Melitose  (cytosol)
   Genes: 1598_._301_._peg_._689

10. melibiose galactohydrolase, EC 3.2.1.22
   H2O + Melibiose <=> D-Glucose + Galactose  (cytosol)
   Genes: 1598_._301_._peg_._689

11. ATP:D-galactose 1-phosphotransferase, EC 2.7.1.6
   ATP + Galactose <=> ADP + H+ + D-Galactose 1-phosphate  (cytosol)
   Genes: 1598_._301_._peg_._661

12. Raffinose galactohydrolase, EC 3.2.1.22
   H2O + Melitose => Sucrose + Galactose  (cytosol)
   Genes: 1598_._301_._peg_._689

13. sucrose glucohydrolase, EC 3.2.1.10, 3.2.1.20, 3.2.1.48
   H2O + Sucrose => D-Glucose + D-Fructose  (cytosol)
   Genes: 1598_._301_._peg_._1563

14. 2-dehydro-3-deoxy-D-galactonate-6-phosphate D-glyceraldehyde-3-phosphate-lyase (pyruvate-forming), EC 4.1.2.21, 4.1.2.55
   2-Dehydro-3-deoxy-D-galactonate 6-phosphate <=> Pyruvate + Glyceraldehyde3-phosphate  (cytosol)
   Genes: 1598_._301_._peg_._1637

15. rxn03838, EC 3.2.1.22
   H2O + Manninotriose => Galactose + Melibiose  (cytosol)
   Genes: 1598_._301_._peg_._689